One subsystem of 1496.5996.PATRIC.KEGGprot.bhi (csbl/cdifficile_diet_interactions), a genome-scale metabolic model of an organism or community that the file does not name: 23 reactions and 47 genes.
The model file names no subsystems; reactions are grouped by the subsystem or pathway that their identifiers have in BiGG, VMH, KEGG or MetaCyc, so a group may be only a fragment of its pathway.
Identifiers like btp:D805_1400 are KEGG genes, often of other species, which seem to stand in for this genome's matching genes.

1. 5-Aminopentanoate:lipoate oxidoreductase (cyclizing), EC 1.21.4.1
   5-Aminopentanoate + (R)-Lipoic acid <-> D-Proline + Dihydrolipoate  (cytosol)
   Genes: btp:D805_1400 or cdf:CD630_32410 or toc:Toce_1683 or deu:DBW_0111 or cdf:CD630_04420 or ccha:ELD05_12230 or toc:Toce_1679 or aft:BBF96_15365 or cdf:CD630_32440

2. N-acetyl-L-citrulline amidohydrolase, EC 3.5.1.16
   N-Acetyl-L-citrulline + H2O <-> Acetate + Citrulline  (cytosol)
   Genes: cdf:CD630_03030

3. 2-N-acetyl-L-ornithine amidohydrolase, EC 3.5.1.14, 3.5.1.16
   N-Acetylornithine + H2O <-> Acetate + Ornithine  (cytosol)
   Genes: cdf:CD630_03030

4. 2-N-acetyl-L-ornithine:L-glutamate N-acetyltransferase, EC 2.3.1.35
   L-Glutamate + N-Acetylornithine <-> N-Acetyl-L-glutamate + Ornithine  (cytosol)
   Genes: cdf:CD630_20330

5. Carbamoyl-phosphate:L-ornithine carbamoyltransferase, EC 2.1.3.3
   Ornithine + Carbamoylphosphate -> Phosphate + H+ + Citrulline  (cytosol)
   Genes: csci:HDCHBGLK_00892 or cdf:CD630_20300

6. L-Ornithine Ammonia-Lyase (Cyclizing; L-Proline-Forming), EC 4.3.1.12
   Ornithine -> L-Proline + NH3  (cytosol)
   Genes: cdf:CD630_05440

7. Proline Racemase, EC 5.1.1.4
   L-Proline -> D-Proline  (cytosol)
   Genes: cdf:CD630_32370 or apra:G3A50_21160

8. 1-pyrroline-5-carboxylate reductase, EC 1.5.1.2
   NADP + L-Proline <-> 1-Pyrroline-5-carboxylate + NADPH + 2 H+  (cytosol)
   Genes: cdf:CD630_32810 or fpla:A4U99_07255 or tphg:FUT81_06700 or cdf:CD630_14950

9. 1-pyrroline-5-carboxylate reductase, EC 1.5.1.2
   NAD + L-Proline <-> NADH + 2 H+ + 1-Pyrroline-5-carboxylate  (cytosol)
   Genes: cdf:CD630_32810 or fpla:A4U99_07255 or tphg:FUT81_06700 or cdf:CD630_14950

10. Ornithine Decarboxylase, EC 4.1.1.17
   Ornithine + H+ -> CO2 + Putrescine  (cytosol)
   Genes: nsh:GXM_10276

11. Acetyl-Coa:Putrescine N-Acetyltransferase, EC 2.3.1.57
   Acetyl-CoA + Putrescine -> N-Acetylputrescine + CoA + H+  (cytosol)
   Genes: cdf:CD630_12120 or cad:Curi_c28520 or kpf:IX53_09135 or erd:G7062_03840 or bmyc:DJ92_5606 or fno:Fnod_1206

12. Urea-1-carboxylate amidohydrolase, EC 3.5.1.54
   Allophanate + H2O + 3 H+ -> 2 CO2 + 2 NH3  (cytosol)
   Genes: rle:pRL100433 or ndp:E2C04_14660

13. Creatinine iminohydrolase, EC 3.5.4.1, 3.5.4.21
   Creatinine + H2O + H+ <-> N-Methylhydantoin + NH3  (cytosol)
   Genes: loki:Lokiarch_40350

14. N-Methylimidazolidine-2,4-dione amidohydrolase (ATP-hydrolysing), EC 3.5.2.14
   N-Methylhydantoin + 2 H2O + ATP -> N-Carbamoylsarcosine + ADP + Phosphate + 2 H+  (cytosol)
   Genes: rhu:A3Q40_03845 or emu:EMQU_0249

15. N4-Acetylaminobutanal:NAD+ oxidoreductase, EC 1.2.1.3
   N4-Acetylaminobutanal + H2O + NAD <-> 4-Acetamidobutanoate + NADH + 2 H+  (cytosol)
   Genes: cdf:CD630_22060

16. 4-Aminobutyraldehyde:NAD+ oxidoreductase, EC 1.2.1.3
   4-Aminobutanal + H2O + NADP <-> GABA + NADPH + 2 H+  (cytosol)
   Genes: cdf:CD630_22060

17. rxn05124, EC 1.4.3.-, 1.4.3.M3
   gamma-L-Glutamylputrescine + H2O + O2 -> gamma-glutamyl-gamma-butyraldehyde + NH3 + H2O2  (cytosol)
   Genes: btt:HD73_0482 or bcoh:BC6307_06830

18. 4-Guanidinobutanamide amidohydrolase, EC 3.5.1.4
   4-Guanidinobutanamide + H2O -> 4-Guanidinobutanoate + NH3  (cytosol)
   Genes: lagg:B0E33_10030 or vei:Veis_0353 or fbt:D770_25305

19. L-erythro-4-Hydroxyglutamate:2-oxoglutarate aminotransferase, EC 2.6.1.1, 2.6.1.23
   (2S,4R)-2-amino-4-hydroxypentanedioate + 2-Oxoglutarate <-> (2R)-2-hydroxy-4-oxopentanedioate + L-Glutamate  (cytosol)
   Genes: cdf:CD630_13390 or pdc:CDIF630_03092 or cdf:CD630_01070

20. Amino-Acid N-Acetyltransferase, EC 2.3.1.1
   Acetyl-CoA + L-Glutamate -> CoA + H+ + N-Acetyl-L-glutamate  (cytosol)
   Genes: cdf:CD630_20330 or mfz:AOB57_009545 or psyt:DSAG12_03930 or dsy:DSY1415

21. Agmatinase, EC 3.5.3.11
   Agmatine + H2O -> Urea + Putrescine  (cytosol)
   Genes: cdf:CD630_08910

22. Creatinine amidohydrolase, EC 3.5.2.10
   Creatinine + H2O <-> Creatine  (cytosol)
   Genes: crs:FQB35_12790

23. Atp:L-Arginine Nomega-Phosphotransferase, EC 2.7.3.3
   ATP + L-Arginine <-> Phosphoarginine + ADP + H+  (cytosol)
   Genes: nsa:Nitsa_0767

Subsystem: Arginine and proline metabolism